L-ornithine biosynthesis II in [Ruminococcus] lactaris ATCC 29176
Subsystem of Generated by homology with MetaCyc database (JunGeng/Microbiota-D3), a genome-scale metabolic model of [Ruminococcus] lactaris ATCC 29176. It holds 3 reactions and 3 genes.

1. ornithine aminotransferase;ornithine delta-transaminase;ornithine delta-aminotransferase;ornithine-delta-aminotransferase, EC 2.6.1.13
   2-oxoglutarate + L-ornithine <-> L-glutamate + L-glutamate-5-semialdehyde  (system)
   Genes: WP_081442932.1

2. glutamate 5-kinase;gamma-glutamyl kinase, EC 2.7.2.11
   ATP + L-glutamate -> ADP + gamma-L-glutamyl 5-phosphate  (system)
   Genes: proB [WP_005612033.1]

3. glutamate-5-semialdehyde dehydrogenase;gamma-glutamyl phosphate reductase, EC 1.2.1.41
   gamma-L-glutamyl 5-phosphate + NADPH + H+ -> L-glutamate-5-semialdehyde + NADP+ + phosphate  (system)
   Genes: NQ541_RS04005 [WP_044940418.1]